AGORA2 Sarcina nov ERR1204023: Methionine and cysteine metabolism
Organism: Sarcina nov ERR1204023
14 reactions and 16 genes.

- L-Methionine Sulfoxide + Reduced thioredoxin <=> Water + L-methionine + Oxidized thioredoxin in the cytosol. L-methionine-S-oxide reductase, reversible (EC 1.8.4.13, 1.8.4.14), encoded by ERR1204023.contigs.RAST.CDS.335.
- ATP + Water + L-methionine => S-Adenosyl-L-methionine + hydrogenphosphate + Diphosphate in the cytosol. Methionine Adenosyltransferase (EC 2.5.1.6), encoded by ERR1204023.contigs.RAST.CDS.510.
- S-Adenosyl-L-methionine + DNA cytosine => S-Adenosyl-L-homocysteine + DNA 5-methylcytosine + proton in the cytosol. S-Adenosyl-L-methionine DNA cytosine-5--methyltransferase, encoded by ERR1204023.contigs.RAST.CDS.842.
- S-Adenosyl-L-homocysteine + Water <=> Adenosine + L-homocysteine in the cytosol. Adenosylhomocysteinase (EC 3.3.1.1), encoded by ERR1204023.contigs.RAST.CDS.1146.
- L-homocysteine + L-serine => L-cystathionine + Water in the cytosol. Cystathionine Beta-Synthase (EC 4.2.1.22), encoded by ERR1204023.contigs.RAST.CDS.844.
- L-cystathionine + Water => 2-Oxobutanoate + L-cysteine + Ammonium in the cytosol. Cystathionine G-Lyase (EC 4.4.1.1), encoded by ERR1204023.contigs.RAST.CDS.843.
- L-cysteine + Water => Hydrogen sulfide + Ammonium + Pyruvate in the cytosol. Cysteine Desulfhydrase (EC 4.4.1.1), encoded by ERR1204023.contigs.RAST.CDS.843.
- O-Acetyl-L-serine + Hydrogen sulfide => Acetate + L-cysteine + proton in the cytosol. cysteine synthase (EC 2.5.1.47), encoded by ERR1204023.contigs.RAST.CDS.748.
- O-Acetyl-L-serine + Reduced thioredoxin + thiosulfate(2-) <=> Acetate + L-cysteine + proton + Sulfite + Oxidized thioredoxin in the cytosol. cysteine synthase (Thiosulfate) (EC 2.5.1.47), encoded by ERR1204023.contigs.RAST.CDS.748.
- 5-Methyltetrahydrofolate + L-homocysteine <=> proton + L-methionine + 5,6,7,8-Tetrahydrofolate in the cytosol. 5-MethyltetrahydrofolateL-homocysteine S-methyltransferase (EC 2.1.1.13), encoded by ERR1204023.contigs.RAST.CDS.1794.
- S-Adenosyl-L-homocysteine + Water <=> Adenine + S-Ribosyl-L-homocysteine in the cytosol. S-adenosylhomocysteine nucleosidase reversible (EC 3.2.2.9), encoded by (ERR1204023.contigs.RAST.CDS.2865 or ERR1204023.contigs.RAST.CDS.185) and (ERR1204023.contigs.RAST.CDS.2865 or ERR1204023.contigs.RAST.CDS.185).
- S-Ribosyl-L-homocysteine => 4,5-dihydroxy-2,3-pentanedione + L-homocysteine in the cytosol. S-ribosylhomocysteine cleavage enzyme (EC 4.4.1.21), encoded by ERR1204023.contigs.RAST.CDS.845.
- Acetyl-CoA + L-serine => O-Acetyl-L-serine + Coenzyme A in the cytosol. Serine acetyltransferase (EC 2.3.1.30), encoded by ERR1204023.contigs.RAST.CDS.747.
- L-serine => Ammonium + Pyruvate in the cytosol. L-Serine Ammonia-Lyase Ec:4.3.1.17, encoded by (ERR1204023.contigs.RAST.CDS.2802 or ERR1204023.contigs.RAST.CDS.451) and (ERR1204023.contigs.RAST.CDS.2801 or ERR1204023.contigs.RAST.CDS.452).

Genes: ERR1204023.contigs.RAST.CDS.1146, ERR1204023.contigs.RAST.CDS.2865, ERR1204023.contigs.RAST.CDS.185, ERR1204023.contigs.RAST.CDS.842, ERR1204023.contigs.RAST.CDS.843, ERR1204023.contigs.RAST.CDS.748, ERR1204023.contigs.RAST.CDS.844, ERR1204023.contigs.RAST.CDS.510, ERR1204023.contigs.RAST.CDS.335, ERR1204023.contigs.RAST.CDS.1794, ERR1204023.contigs.RAST.CDS.845, ERR1204023.contigs.RAST.CDS.747, ERR1204023.contigs.RAST.CDS.2802, ERR1204023.contigs.RAST.CDS.451, ERR1204023.contigs.RAST.CDS.2801, ERR1204023.contigs.RAST.CDS.452